# Arginine and proline metabolism - Streptococcus pneumoniae ST556 (serotype 19F)
KEGG pathway snd00330
Organism: Streptococcus pneumoniae ST556 (serotype 19F) (Prokaryotes > Bacteria > Bacilli > Streptococcus)
The steps and any description are KEGG's general ones. This genome's genes are matched to them by orthology.
Class: Metabolism > Amino acid metabolism

[Proline biosynthesis, glutamate => proline (module M00015, complete in this genome)]
1) L-Glutamate => L-Glutamyl 5-phosphate. ATP + L-Glutamate <=> ADP + L-Glutamyl 5-phosphate (R00239, EC 2.7.2.11). Catalysed by glutamate 5-kinase: MYY_1269.
2) L-Glutamyl 5-phosphate => L-Glutamate 5-semialdehyde. L-Glutamate 5-semialdehyde + Orthophosphate + NADP+ <=> L-Glutamyl 5-phosphate + NADPH + H+ (R03313, EC 1.2.1.41). Catalysed by glutamate-5-semialdehyde dehydrogenase: MYY_1268.
3) L-Glutamate 5-semialdehyde <=> (S)-1-Pyrroline-5-carboxylate. L-Glutamate 5-semialdehyde <=> (S)-1-Pyrroline-5-carboxylate + H2O (R03314). Non-enzymatic.
4) (S)-1-Pyrroline-5-carboxylate <=> L-Proline. L-Proline + NADP+ <=> (S)-1-Pyrroline-5-carboxylate + NADPH + H+ (R01251, EC 1.5.1.2). Catalysed by pyrroline-5-carboxylate reductase: MYY_1267.

[Polyamine biosynthesis, arginine => agmatine => putrescine => spermidine (module M00133, partly present)]
1) L-Arginine => Agmatine. L-Arginine <=> Agmatine + CO2 (R00566, EC 4.1.1.19). Catalysed by arginine decarboxylase: MYY_1285.
2) Agmatine => Putrescine. Reaction R01157. No gene is listed for this step.
3) New starting compound: S-Adenosyl-L-methionine => S-Adenosylmethioninamine. Reaction R00178. No gene is listed for this step.
4) S-Adenosylmethioninamine + Putrescine => Spermidine. S-Adenosylmethioninamine + Putrescine <=> 5'-Methylthioadenosine + Spermidine (R01920, EC 2.5.1.16). Catalysed by spermidine synthase: MYY_1281.

[Further reactions]
* (S)-1-Pyrroline-5-carboxylate <=> L-Proline. L-Proline + NAD+ <=> (S)-1-Pyrroline-5-carboxylate + NADH + H+ (R01248, EC 1.5.1.2). Catalysed by pyrroline-5-carboxylate reductase: MYY_1267.
* Agmatine => N-Carbamoylputrescine. Agmatine + H2O <=> N-Carbamoylputrescine + Ammonia (R01416, EC 3.5.3.12). Catalysed by agmatine deiminase: MYY_1278.
* N-Carbamoylputrescine => Putrescine. N-Carbamoylputrescine + H2O <=> Putrescine + CO2 + Ammonia (R01152, EC 3.5.1.53). Catalysed by N-carbamoylputrescine amidase: MYY_1277.
* Agmatine => N1-[(S)-3-amino-3-carboxypropyl]agmatine. N1-[(S)-3-amino-3-carboxypropyl]agmatine + NADP+ + H2O <=> Agmatine + L-Aspartate 4-semialdehyde + NADPH + H+ (R13291, EC 1.5.1.55). Catalysed by carboxyaminopropylagmatine dehydrogenase: MYY_1280.
* N1-[(S)-3-amino-3-carboxypropyl]agmatine => N1-(3-Aminopropyl)agmatine. N1-[(S)-3-amino-3-carboxypropyl]agmatine <=> N1-(3-Aminopropyl)agmatine + CO2 (R13284, EC 4.1.1.127). Catalysed by carboxyaminopropylagmatine decarboxylase: MYY_1279.
* L-1-Pyrroline-3-hydroxy-5-carboxylate => Hydroxyproline. Hydroxyproline + NAD+ <=> L-1-Pyrroline-3-hydroxy-5-carboxylate + NADH + H+ (R03291, EC 1.5.1.2). Catalysed by pyrroline-5-carboxylate reductase: MYY_1267.
* L-1-Pyrroline-3-hydroxy-5-carboxylate => Hydroxyproline. Hydroxyproline + NADP+ <=> L-1-Pyrroline-3-hydroxy-5-carboxylate + NADPH + H+ (R03293, EC 1.5.1.2). Catalysed by pyrroline-5-carboxylate reductase: MYY_1267.

[Modules complete in this genome]
* Proline biosynthesis, glutamate => proline (M00015)
